Pathway: Bacterial chemotaxis - Leptolyngbya sp. PCC 7376
KEGG pathway lep02030
Organism: Leptolyngbya sp. PCC 7376 (Prokaryotes > Bacteria > Cyanobacteriota > Picosynechococcus)
Genes are placed on KEGG's reference pathway by orthology. The organism may not use every step.
Class: Cellular Processes > Cell motility

## Interactions and regulation (reference wiring, genes placed by orthology)
  D-Ribose activates Lepto7376_1572 [rbsB]/Lepto7376_1573 [rbsB].

## Genes
  Lepto7376_1572: periplasmic binding protein/LacI transcriptional regulator [K10439]
  Lepto7376_1573: periplasmic binding protein/LacI transcriptional regulator [K10439]
  Lepto7376_2610: CheW protein [K03408]
  Lepto7376_0119: response regulator receiver protein [K03413]
  Lepto7376_1585: response regulator receiver modulated CheB methylesterase [K13924; EC 2.1.1.80, 3.1.1.61]
  Lepto7376_1478: MCP methyltransferase, CheR-type [K00575; EC 2.1.1.80]
